One subsystem of Escherichia coli K12 SEED model (migp11/consistency-analysis), a genome-scale metabolic model of Escherichia coli K-12: 5 reactions and 5 genes.

1. L-Idonate:NADP oxidoreductase, EC 1.1.1.128
   NADP + L-Idonate <=> NADPH + H+ + 5-Dehydrogluconate  (cytosol)
   Genes: peg.4177

2. L-Idonate:NAD oxidoreductase, EC 1.1.1.264
   NAD + L-Idonate <=> NADH + H+ + 5-Dehydrogluconate  (cytosol)
   Genes: peg.4177

3. D-Gluconate:NADP+ 5-oxidoreductase, EC 1.1.1.69
   NADP + GLCN <=> NADPH + H+ + 5-Dehydrogluconate  (cytosol)
   Genes: peg.4176

4. D-gluconate:NADP+ oxidoreductase, EC 1.1.1.215
   NADP + GLCN <=> NADPH + H+ + 2-Dehydro-D-gluconate  (cytosol)
   Genes: peg.3485

5. ATP:D-Gluconate 6-phosphotransferase, EC 2.7.1.12
   ATP + GLCN <=> ADP + 6-Phospho-D-gluconate  (cytosol)
   Genes: (peg.3369) or (peg.4178)

Subsystem: D-gluconate and ketogluconates metabolism